Aminoacyl-tRNA biosynthesis in Campylobacter hominis (strain ATCC BAA-381 / LMG 19568 / NCTC 13146 / CH001A)
Subsystem of Path2Models BMID000000141160, a genome-scale metabolic model of Campylobacter hominis (strain ATCC BAA-381 / LMG 19568 / NCTC 13146 / CH001A). It holds 27 reactions and 53 genes.
The model assigns no subsystems; reactions are grouped by the KEGG pathway of their KEGG reaction, so a group may be only a fragment of its pathway. Arrows are two-way because the pipeline did not curate directions.

- H(+) + phosphate + L-selenocysteinyl-tRNA(Sec) <=> selenophosphate + L-seryl-tRNA(Sec) in the intracellular. selenophosphate:L-seryl-tRNASec selenium transferase (EC 2.9.1.1), encoded by CHAB381_0765 or MetaCyc_GHCX_770_MONOMER.
- H(+) + ATP + L-serine + tRNA(Sec) <=> diphosphate(3-) + AMP + L-seryl-tRNA(Sec) in the intracellular. L-serine:tRNASec ligase (AMP-forming) (EC 6.1.1.11), encoded by CHAB381_0210 or MetaCyc_GHCX_212_MONOMER or MetaCyc_GHCX_760_MONOMER.
- ATP + L-glutamate + tRNA(Glu) <=> diphosphate(3-) + AMP + L-glutamyl-tRNA(Glu) in the intracellular. L-glutamate:tRNA(Glu) ligase (AMP-forming) (EC 6.1.1.17, 6.1.1.24), encoded by CHAB381_0111 or CHAB381_1380 or MetaCyc_GHCX_114_MONOMER or MetaCyc_GHCX_1384_MONOMER.
- H2O + ATP + L-glutamine zwitterion + L-glutamyl-tRNA(Glu) <=> 2 H(+) + ADP + L-glutamate + Gln-tRNA(Gln) + phosphate in the intracellular. Glu-tRNA(Gln):L-glutamine amido-ligase(ADP-forming) (EC 6.3.5.7), encoded by CHAB381_0907 or CHAB381_0944 or CHAB381_1642 or MetaCyc_GHCX_911_MONOMER or MetaCyc_GHCX_948_MONOMER or MetaCyc_GHCX_1647_MONOMER.
- H(+) + diphosphate(3-) + AMP + Gln-tRNA(Gln) <=> ATP + L-glutamine zwitterion + tRNA(Gln) in the intracellular. L-Glutamine:tRNA(Gln) ligase (AMP-forming) (EC 6.1.1.18), no gene assigned.
- H2O + ATP + L-glutamine zwitterion + L-aspartyl-tRNA(Asn) <=> 2 H(+) + ADP + L-glutamate + Asn-tRNA(Asn) + phosphate in the intracellular. Asp-tRNA(Asn):L-glutamine amido-ligase (ADP-forming) (EC 6.3.5.6), encoded by CHAB381_0907 or CHAB381_0944 or CHAB381_1642 or MetaCyc_GHCX_1647_MONOMER.
- H(+) + diphosphate(3-) + AMP + Asn-tRNA(Asn) <=> L-asparagine zwitterion + ATP + tRNA(Asn) in the intracellular. L-Asparagine:tRNA(Asn) ligase (AMP-forming) (EC 6.1.1.22), no gene assigned.
- ATP + L-aspartate(1-) + tRNA(Asn) <=> diphosphate(3-) + AMP + L-aspartyl-tRNA(Asn) in the intracellular. L-Aspartate:tRNAAsp ligase (AMP-forming) (EC 6.1.1.-, 6.1.1.23), no gene assigned.
- ATP + L-aspartate(1-) + tRNA(Asp) <=> diphosphate(3-) + AMP + L-aspartyl-tRNA(Asn) in the intracellular. L-Aspartate:tRNA(Asp) ligase (AMP-forming) (EC 6.1.1.12, 6.1.1.23), encoded by CHAB381_0296 or MetaCyc_GHCX_298_MONOMER.
- H(+) + diphosphate(3-) + AMP + L-isoleucyl-tRNA(Ile) <=> L-isoleucine zwitterion + ATP + tRNA(Ile) in the intracellular. L-Isoleucine:tRNA(Ile) ligase (AMP-forming) (EC 6.1.1.5), encoded by CHAB381_0906 or MetaCyc_GHCX_910_MONOMER.
- H(+) + diphosphate(3-) + AMP + L-histidyl-tRNA(His) <=> L-histidine zwitterion + ATP + tRNA(His) in the intracellular. L-Histidine:tRNA(His) ligase (AMP-forming) (EC 6.1.1.21), encoded by CHAB381_0925 or MetaCyc_GHCX_929_MONOMER.
- H(+) + diphosphate(3-) + AMP + L-phenylalanyl-tRNA(Phe) <=> ATP + tRNA(Phe) + L-phenylalanine in the intracellular. L-Phenylalanine:tRNA(Ala) ligase (AMP-forming) (EC 6.1.1.20), encoded by CHAB381_0485 or CHAB381_0486 or MetaCyc_GHCX_490_MONOMER or MetaCyc_GHCX_491_MONOMER.
- 2 H(+) + diphosphate(3-) + AMP + Arg-tRNA(Arg) <=> ATP + L-argininium(1+) + tRNA(Arg) in the intracellular. L-Arginine:tRNA(Arg) ligase (AMP-forming) (EC 6.1.1.19), encoded by CHAB381_1254 or MetaCyc_GHCX_1258_MONOMER.
- H(+) + ATP + L-cysteine zwitterion + tRNA(Cys) <=> diphosphate(3-) + AMP + L-cysteinyl-tRNA(Cys) in the intracellular. L-Cysteine:tRNA(Cys) ligase (AMP-forming) (EC 6.1.1.16), encoded by CHAB381_0579 or MetaCyc_GHCX_584_MONOMER.
- H(+) + diphosphate(3-) + AMP + glycyl-tRNA(Gly) <=> glycine + ATP + tRNA(Gly) in the intracellular. glycine:tRNA(Gly) ligase (AMP-forming) (EC 6.1.1.14), encoded by CHAB381_0708 or CHAB381_1246 or MetaCyc_GHCX_713_MONOMER or MetaCyc_GHCX_1250_MONOMER.
- H(+) + diphosphate(3-) + AMP + L-seryl-tRNA(Ser) <=> ATP + L-serine + tRNA(Ser) in the intracellular. L-Serine:tRNA(Ser) ligase (AMP-forming) (EC 6.1.1.11), encoded by CHAB381_0210 or MetaCyc_GHCX_212_MONOMER or MetaCyc_GHCX_760_MONOMER.
- H(+) + diphosphate(3-) + AMP + Met-tRNA(Met) <=> ATP + L-methionine zwitterion + tRNA(Met) in the intracellular. L-Methionine:tRNAMet ligase (AMP-forming) (EC 6.1.1.10), encoded by CHAB381_0727 or MetaCyc_GHCX_732_MONOMER.
- H(+) + diphosphate(3-) + AMP + L-valyl-tRNA(Val) <=> L-valine zwitterion + ATP + tRNA(Val) in the intracellular. L-Valine:tRNAVal ligase (AMP-forming) (EC 6.1.1.9), encoded by CHAB381_1227 or MetaCyc_GHCX_904_MONOMER or MetaCyc_GHCX_1231_MONOMER.
- H(+) + diphosphate(3-) + AMP + Ala-tRNA(Ala) <=> ATP + L-alanine zwitterion + tRNA(Ala) in the intracellular. L-Alanine:tRNA(Ala) ligase (AMP-forming) (EC 6.1.1.7), encoded by CHAB381_0986 or MetaCyc_GHCX_990_MONOMER.
- H(+) + ATP + L-lysinium(1+) + MNXM95609 <=> diphosphate(3-) + AMP + L-lysyl-tRNA(Lys) in the intracellular. L-Lysine:tRNALys ligase (AMP-forming) (EC 6.1.1.6), encoded by CHAB381_1646 or MetaCyc_GHCX_1651_MONOMER.
- H(+) + diphosphate(3-) + AMP + Leu-tRNA(Leu) <=> L-leucine zwitterion + ATP + tRNA(Leu) in the intracellular. L-Leucine:tRNA(Leu) ligase (AMP-forming) (EC 6.1.1.4), encoded by CHAB381_0473 or MetaCyc_GHCX_478_MONOMER.
- H(+) + diphosphate(3-) + AMP + L-threonyl-tRNA(Thr) <=> L-threonine zwitterion + ATP + tRNA(Thr) in the intracellular. L-Threonine:tRNA(Thr) ligase (AMP-forming) (EC 6.1.1.3), encoded by CHAB381_0611 or MetaCyc_GHCX_616_MONOMER.
- H(+) + diphosphate(3-) + AMP + L-tryptophyl-tRNA(Trp) <=> ATP + tRNA(Trp) + L-tryptophan zwitterion in the intracellular. L-Tryptophan -tRNA(Trp) ligase (AMP-forming) (EC 6.1.1.2), encoded by CHAB381_0050 or MetaCyc_GHCX_51_MONOMER.
- H(+) + diphosphate(3-) + AMP + L-tyrosyl-tRNA(Tyr) <=> ATP + L-tyrosine zwitterion + tRNA(Tyr) in the intracellular. L-Tyrosine:tRNA(Tyr) ligase (AMP-forming) (EC 6.1.1.1), encoded by CHAB381_1280 or MetaCyc_GHCX_1284_MONOMER.
- H(+) + diphosphate(3-) + AMP + L-prolyl-tRNA(Pro) <=> L-proline + ATP + tRNA(Pro) in the intracellular. L-proline:tRNA(Pro) ligase (AMP-forming) (EC 6.1.1.15), encoded by CHAB381_0897 or MetaCyc_GHCX_901_MONOMER.
- H(+) + ATP + tRNA(Gln) + L-glutamate <=> diphosphate(3-) + AMP + L-glutamyl-tRNA(Glu) in the intracellular. L-Glutamate:tRNA(Gln) ligase (AMP-forming) (EC 6.1.1.24), encoded by MetaCyc_GHCX_114_MONOMER.
- (6S)-5,6,7,8-tetrahydrofolate + N-formylmethionyl-tRNA(fMet) <=> 10-formyltetrahydrofolate(2-) + Met-tRNA(Met) in the intracellular. 10-Formyltetrahydrofolate:L-methionyl-tRNA N-formyltransferase (EC 2.1.2.9), encoded by CHAB381_0678.